# beta-Alanine metabolism - Pseudoalteromonas maricaloris SCSIO 43202
KEGG pathway pfli00410
Organism: Pseudoalteromonas maricaloris SCSIO 43202 (Prokaryotes > Bacteria > other Gammaproteobacteria > Pseudoalteromonas)
Genes are placed on KEGG's reference pathway by orthology. The organism may not use every step.
Class: Metabolism > Metabolism of other amino acids

[Reactions]
Propanoyl-CoA <=> Propenoyl-CoA. Propanoyl-CoA + Oxygen <=> Propenoyl-CoA + Hydrogen peroxide (R12356, EC 1.3.3.6). Catalysed by acyl-CoA oxidase: CTT31_07280.
Propenoyl-CoA <=> 3-Hydroxypropionyl-CoA. 3-Hydroxypropionyl-CoA <=> Propenoyl-CoA + H2O (R03045, EC 4.2.1.17). Catalysed by 3-hydroxyacyl-CoA dehydrogenase / enoyl-CoA hydratase / 3-hydroxybutyryl-CoA epimerase: CTT31_19520; 3-hydroxyacyl-CoA dehydrogenase / enoyl-CoA hydratase / 3-hydroxybutyryl-CoA epimerase / enoyl-CoA isomerase: CTT31_00050.
3-Oxopropanoate => Acetyl-CoA. 3-Oxopropanoate + CoA + NAD+ <=> Acetyl-CoA + CO2 + NADH + H+ (R00705, EC 1.2.1.18, 1.2.1.27). Catalysed by malonate-semialdehyde dehydrogenase (acetylating) / methylmalonate-semialdehyde dehydrogenase: mmsA (CTT31_09895).
3-Oxopropanoate => Acetyl-CoA. 3-Oxopropanoate + CoA + NADP+ <=> Acetyl-CoA + CO2 + NADPH + H+ (R00706, EC 1.2.1.18). Catalysed by malonate-semialdehyde dehydrogenase (acetylating) / methylmalonate-semialdehyde dehydrogenase: mmsA.
beta-Alanine => Pantothenate. ATP + (R)-Pantoate + beta-Alanine <=> AMP + Diphosphate + Pantothenate (R02473, EC 6.3.2.1). Catalysed by pantoate--beta-alanine ligase: CTT31_15100.
3-Ureidopropionate <=> beta-Alanine. 3-Ureidopropionate + H2O <=> beta-Alanine + CO2 + Ammonia (R00905, EC 3.5.1.6). Catalysed by beta-ureidopropionase / N-carbamoyl-L-amino-acid hydrolase: CTT31_17590.
